Cardiolipin Biosynthesis CL(i-12:0/a-15:0/i-24:0/i-13:0) (SMP0050081, PW050989)

Organism: Homo sapiens
Category: Disease

Reactions:
1. NADH + Dihydroxyacetone phosphate + Hydrogen Ion => NAD + Glycerol 3-phosphate; enzyme: Glycerol-3-phosphate dehydrogenase [NAD(+)], cytoplasmic (GPD1)
2. Isododecanoyl-CoA + Glycerol 3-phosphate => Coenzyme A + LPA(i-12:0/0:0); enzyme: Glycerol-3-phosphate acyltransferase 1, mitochondrial (GPAM)
3. LPA(i-12:0/0:0) + Anteisopentadecanoyl-CoA => Coenzyme A + PA(i-12:0/a-15:0); enzyme: 1-acyl-sn-glycerol-3-phosphate acyltransferase epsilon (AGPAT5)
4. Cytidine triphosphate + PA(i-12:0/a-15:0) => CDP-DG(i-12:0/a-15:0) + Pyrophosphate; enzyme: Phosphatidate cytidylyltransferase 2 (CDS2); EC 2.7.7.41
5. CDP-DG(i-12:0/a-15:0) + Glycerol 3-phosphate => Cytidine monophosphate + PGP(i-12:0/a-15:0); enzyme: CDP-diacylglycerol--glycerol-3-phosphate 3-phosphatidyltransferase, mitochondrial (PGS1); EC 2.7.8.5
6. Water + PGP(i-12:0/a-15:0) => PG(i-12:0/a-15:0) + Phosphate; enzyme: Phosphatidylglycerophosphatase and protein-tyrosine phosphatase 1 (PTPMT1)
7. PG(i-12:0/a-15:0) + CDP-DG(i-24:0/i-13:0) => Cytidine monophosphate + CL(i-12:0/a-15:0/i-24:0/i-13:0); enzyme: Cardiolipin synthase (CRLS1)

Linked pathways:
Glycolysis via Dihydroxyacetone phosphate

Proteins:
Phosphatidate cytidylyltransferase 2 (CDS2, O95674); Cardiolipin synthase (CRLS1, Q9UJA2); CDP-diacylglycerol--glycerol-3-phosphate 3-phosphatidyltransferase, mitochondrial (PGS1, Q32NB8); Glycerol-3-phosphate acyltransferase 1, mitochondrial (GPAM, Q9HCL2); Glycerol-3-phosphate dehydrogenase [NAD(+)], cytoplasmic (GPD1, P21695); Phosphatidylglycerophosphatase and protein-tyrosine phosphatase 1 (PTPMT1, Q8WUK0); 1-acyl-sn-glycerol-3-phosphate acyltransferase epsilon (AGPAT5, Q9NUQ2)

Metabolites:
Anteisopentadecanoyl-CoA; CDP-DG(i-12:0/a-15:0); CDP-DG(i-24:0/i-13:0); CL(i-12:0/a-15:0/i-24:0/i-13:0); Coenzyme A; Cytidine monophosphate; Cytidine triphosphate; Dihydroxyacetone phosphate; Glycerol 3-phosphate; Hydrogen Ion; Isododecanoyl-CoA; LPA(i-12:0/0:0); NAD; NADH; PA(i-12:0/a-15:0); PG(i-12:0/a-15:0); PGP(i-12:0/a-15:0); Phosphate; Pyrophosphate; Water

Description:
Cardiolipin (CL) is an important component of the inner mitochondrial membrane where it constitutes about 20% of the total lipid composition. It is essential for the optimal function of numerous enzymes that are involved in mitochondrial energy metabolism. (Wikipedia) Cardiolipin biosynthesis occurs mainly in the mitochondria, but there also exists an alternative synthesis route for CDP-diacylglycerol that takes place in the endoplasmic reticulum. This second route may supplement this pathway. All membrane-localized enzymes are coloured dark green in the image. First, dihydroxyacetone phosphate (or glycerone phosphate) from glycolysis is used by the cytosolic enzyme glycerol-3-phosphate dehydrogenase [NAD(+)] to synthesize sn-glycerol 3-phosphate. Second, the mitochondrial outer membrane enzyme glycerol-3-phosphate acyltransferase esterifies an acyl-group to the sn-1 position of sn-glycerol 3-phosphate to form 1-acyl-sn-glycerol 3-phosphate (lysophosphatidic acid or LPA). Third, the enzyme 1-acyl-sn-glycerol-3-phosphate acyltransferase converts LPA into phosphatidic acid (PA or 1,2-diacyl-sn-glycerol 3-phosphate) by esterifying an acyl-group to the sn-2 position of the glycerol backbone. PA is then transferred to the inner mitochondrial membrane to continue cardiolipin synthesis. Fourth, magnesium-dependent phosphatidate cytidylyltransferase catalyzes the conversion of PA into CDP-diacylglycerol. Fifth, CDP-diacylglycerol--glycerol-3-phosphate 3-phosphatidyltransferase synthesizes phosphatidylglycerophosphate (PGP). Sixth, phosphatidylglycerophosphatase and protein-tyrosine phosphatase dephosphorylates PGP to form phosphatidylglycerol (PG). Last, cardiolipin synthase catalyzes the synthesis of cardiolipin by transferring a phosphatidyl group from a second CDP-diacylglycerol to PG. It requires a divalent metal cation cofactor. Newly synthesized cardiolipins undergo remodeling, a process carried out by the enzyme tafazzin. A mutated tafazzin gene disrupts this post-synthetic remodeling and causes Barth syndrome (BTHS), an X-linked human disease (PMID: 16973164). BTHS patients seem to lack acyl specificity and consequently, many potential cardiolipin species can exist (PMID: 16226238).

References:
PMID 16678169, PMID 21173190, PMID 22409430, PMID 18238778, PMID 16460752, PMID 24549054, PMID 7772607, PMID 14702039, PMID 17974005